One subsystem of Lreu_100_23 (Lactobacillus_reuteri_MM41A_GEM), a genome-scale metabolic model of Limosilactobacillus reuteri: 4 reactions and 7 genes.
The model file names no subsystems; reactions are grouped by the subsystem or pathway that their identifiers have in BiGG, VMH, KEGG or MetaCyc, so a group may be only a fragment of its pathway.

1. Deoxyadenosine kinase, EC 2.7.1.145, 2.7.1.74, 2.7.1.76
   ATP + Deoxyadenosine => ADP + DAMP + H+  (cytosol)
   Genes: (LLMG_RS06755_missing or LREU23DRAFT_RS03455) or (LREU23DRAFT_RS02050 or LREU23DRAFT_RS03455)

2. Deoxyguanosine kinase, EC 2.7.1.113, 2.7.1.145, 2.7.1.74
   ATP + Deoxyguanosine => ADP + DGMP + H+  (cytosol)
   Genes: (LREU23DRAFT_RS03455 or LLMG_RS06755_missing) or (LREU23DRAFT_RS03455 or LREU23DRAFT_RS02050)

3. gnnuc, EC 3.2.2.1, 3.2.2.8
   Guanosine + H2O => Guanine + D-Ribose  (cytosol)
   Genes: LREU23DRAFT_RS04385 or lp_2825_missing or LREU23DRAFT_RS06060

4. nucleoside diphophate kinase ATPIDP, EC 2.7.4.6
   ATP + IDP <=> ADP + ITP  (cytosol)
   Genes: LREU23DRAFT_RS06665

Subsystem: Purine metabolism